One subsystem of MGYG000314960.gff (ParkinsonLab/ChickenGIT_modeling), a genome-scale metabolic model of an organism or community that the file does not name: 5 reactions and 1 gene.

- Acetate + Butyryl-CoA ⇌ Acetyl-CoA + Butyrate in the cytosol. Butanoyl-CoA:acetate CoA-transferase (EC 2.8.3.1, 2.8.3.8), encoded by MGYG000314960_8_42586_41039.
- Acetate + Acetoacetyl-CoA ⇌ Acetyl-CoA + Acetoacetate in the cytosol. Acetoacetyl-CoA:acetate CoA-transferase (EC 2.8.3.1, 2.8.3.8), encoded by MGYG000314960_8_42586_41039.
- H+ + Acetyl-CoA + 3-Hydroxy-5-oxohexanoate ⇌ Acetate + 3-Hydroxy-5-oxohexanoyl-CoA in the cytosol. 3-hydroxy-5-oxohexanoyl-CoA:acetate CoA-transferase (EC 2.8.3.1, 2.8.3.8), encoded by MGYG000314960_8_42586_41039.
- Acetate + Acyl-CoA → H+ + Acetyl-CoA + Alkanate in the cytosol. Acyl-CoA:acetate CoA-transferase (EC 2.8.3.1, 2.8.3.8), encoded by MGYG000314960_8_42586_41039.
- Acetyl-CoA + Hexanoate ⇌ Acetate + Hexanoyl-CoA in the cytosol. Acetyl-CoA:hexanoate-CoA transferase (EC 2.8.3.1, 2.8.3.8), encoded by MGYG000314960_8_42586_41039.

Subsystem: L-glutamate degradation V (via hydroxyglutarate)